Glycerophospholipid metabolism in Streptococcus pneumoniae GA47597
Subsystem of AGORA2 Streptococcus pneumoniae GA47597, a genome-scale metabolic model of Streptococcus pneumoniae GA47597, version 2.01. It holds 123 reactions and 16 genes.

1. 14-methyl-hexa-decanoyl-ACP[acyl-carrier-protein] transferase, EC 2.3.1.180
   14-methyl-hexa-decanoyl-ACP + Coenzyme A <=> acyl carrier protein + fa12coa,Anteiso-C17:0 CoA Anteisoheptadecanoyl-CoA  (cytosol)
   Genes: CN37_RS04940

2. 2-methylbutanoyl-CoA[acyl-carrier-protein] transferase, EC 2.3.1.180
   2-methylbutanoyl-CoA(4-) + acyl carrier protein <=> 2-methylbutanoyl-ACP,2-methylbutyryl-ACP + Coenzyme A  (cytosol)
   Genes: CN37_RS04940

3. 12-methyl-tetra-decanoyl-ACP[acyl-carrier-protein] transferase, EC 2.3.1.180
   12-methyl-tetra-decanoyl-ACP + Coenzyme A <=> acyl carrier protein + fa4coa,Anteiso-C15:0 CoA Anteisopentadecanoyl-CoA  (cytosol)
   Genes: CN37_RS04940

4. 2-methylpropionyl-CoA[acyl-carrier-protein] transferase, EC 2.3.1.180
   acyl carrier protein + isobutyryl-CoA(4-) <=> 2-methylpropionyl-ACP,isobutyryl-ACP + Coenzyme A  (cytosol)
   Genes: CN37_RS04940

5. 14-methyl-pentadecanoyl-ACP[acyl-carrier-protein] transferase, EC 2.3.1.180
   14-methyl-pentadecanoyl-ACP + Coenzyme A <=> acyl carrier protein + fa6coa,Iso-C16:0 CoA Isohexadecanoyl-CoA  (cytosol)
   Genes: CN37_RS04940

6. 15-methyl-hexa-decanoyl-ACP[acyl-carrier-protein] transferase, EC 2.3.1.180
   15-methyl-hexa-decanoyl-ACP + Coenzyme A <=> acyl carrier protein + fa11coa, Iso-C17:0 CoA Isoheptadecanoyl-CoA  (cytosol)
   Genes: CN37_RS04940

7. 13-methyl-tetra-decanoyl-ACP[acyl-carrier-protein] transferase, EC 2.3.1.180
   13-methyl-tetra-decanoyl-ACP + Coenzyme A <=> acyl carrier protein + fa3coa,Iso-C15:0 CoA Isopentadecanoyl-CoA  (cytosol)
   Genes: CN37_RS04940

8. 12-methyl-tridecanoyl-ACP[acyl-carrier-protein] transferase, EC 2.3.1.180
   12-methyl-tridecanoyl-ACP + Coenzyme A <=> acyl carrier protein + fa1coa,Iso-C14:0 CoA Isotetradecanoyl-CoA  (cytosol)
   Genes: CN37_RS04940

9. 3-methylbutanoyl-CoA[acyl-carrier-protein] transferase, EC 2.3.1.180
   acyl carrier protein + Isovaleryl-CoA <=> 3-methylbutanoyl-ACP,isovaleryl-ACP + Coenzyme A  (cytosol)
   Genes: CN37_RS04940

10. hexadecanoyl-ACP[acyl-carrier-protein] transferase, EC 2.3.1.180
   Coenzyme A + Palmitoyl-ACP (n-C16:0ACP) <=> acyl carrier protein + Palmitoyl-CoA (n-C16:0CoA)  (cytosol)
   Genes: CN37_RS04940

11. stearyl-ACP[acyl-carrier-protein] transferase, EC 2.3.1.180
   Coenzyme A + Octadecanoyl-ACP (n-C18:0ACP) <=> acyl carrier protein + Stearoyl-CoA (n-C18:0CoA)  (cytosol)
   Genes: CN37_RS04940

12. tetradecanoyl-ACP[acyl-carrier-protein] transferase, EC 2.3.1.180
   Coenzyme A + Myristoyl-ACP (n-C14:0ACP) <=> acyl carrier protein + Tetradecanoyl-CoA (n-C14:0CoA)  (cytosol)
   Genes: CN37_RS04940

13. myristoyl-1-acylglycerol-3-phosphate O-acyltransferase, EC 2.3.1.51
   1-tetradecanoyl-sn-glycerol 3-phosphate + Tetradecanoyl-CoA (n-C14:0CoA) => Coenzyme A + 1,2-ditetradecanoyl-sn-glycerol 3-phosphate  (cytosol)
   Genes: CN37_RS10585

14. CDP-diacylglycerol synthetase (n-C14:0), EC 2.7.7.41
   CTP + proton + 1,2-ditetradecanoyl-sn-glycerol 3-phosphate => CDP-1,2-ditetradecanoylglycerol + Diphosphate  (cytosol)
   Genes: CN37_RS04335

15. Phosphatidylglycerol synthase (n-C14:0), EC 2.7.8.5
   CDP-1,2-ditetradecanoylglycerol + Glycerol 3-phosphate => CMP + proton + Phosphatidylglycerophosphate (ditetradecanoyl, n-C14:0)  (cytosol)
   Genes: CN37_RS13595

16. phosphatidylglycerol phosphate phosphatase (n-C14:0), EC 3.1.3.27
   Water + Phosphatidylglycerophosphate (ditetradecanoyl, n-C14:0) => Phosphatidylglycerol (ditetradecanoyl, n-C14:0) + hydrogenphosphate  (cytosol)
   Genes: CN37_RS11970

17. myristoyl-cardiolipin synthase, EC 2.7.8.-
   2 Phosphatidylglycerol (ditetradecanoyl, n-C14:0) <=> cardiolipin (tetratetradecanoyl, n-C14:0) + Glycerol  (cytosol)
   Genes: CN37_RS04025

18. palmitoyl-cardiolipin synthase, EC 2.7.8.-
   2 Phosphatidylglycerol (dihexadecanoyl, n-C16:0) <=> cardiolipin (tetrahexadecanoyl, n-C16:0) + Glycerol  (cytosol)
   Genes: CN37_RS04025

19. stearoyl-cardiolipin synthase, EC 2.7.8.-
   2 Phosphatidylglycerol (dioctadecanoyl, n-C18:0) <=> cardiolipin (tetraoctadecanoyl, n-C18:0) + Glycerol  (cytosol)
   Genes: CN37_RS04025

20. anteisopentadecanoyl-cardiolipin synthase, EC 2.7.8.-
   2 Phosphatidylglycerol (12-methyl-tetradecanoyl, anteiso-C15) <=> cardiolipin (12-methyl-tetradecanoyl, anteiso-C15) + Glycerol  (cytosol)
   Genes: CN37_RS04025

21. anteisoheptadecanoyl-cardiolipin synthase, EC 2.7.8.-
   2 Phosphatidylglycerol (14-methyl-hexadecanoyl, anteiso-C17) <=> cardiolipin (14-methyl-hexadecanoyl, anteiso-C17) + Glycerol  (cytosol)
   Genes: CN37_RS04025

22. isotetradecanoyl-cardiolipin synthase, EC 2.7.8.-
   2 Phosphatidylglycerol (12-methyltridecanoyl, iso-C14) <=> cardiolipin (12-methyl-tridecanoyl, iso-C14) + Glycerol  (cytosol)
   Genes: CN37_RS04025

23. isopentadecanoyl-cardiolipin synthase, EC 2.7.8.-
   2 Phosphatidylglycerol (13-methyltetradecanoyl, iso-C15) <=> cardiolipin (13-methyl-tetradecanoyl, iso-C15) + Glycerol  (cytosol)
   Genes: CN37_RS04025

24. isohexadecanoyl-cardiolipin synthase, EC 2.7.8.-
   2 Phosphatidylglycerol (14-methylpentadecanoyl, iso-C16) <=> cardiolipin (14-methyl-pentadecanoyl, iso-C16) + Glycerol  (cytosol)
   Genes: CN37_RS04025

25. isoheptadecanoyl-cardiolipin synthase, EC 2.7.8.-
   2 Phosphatidylglycerol (15-methyl-hexadecanoyl, iso-C17) <=> cardiolipin (15-methyl-hexadecanoyl, iso-C17) + Glycerol  (cytosol)
   Genes: CN37_RS04025

26. Glycerol dehydrogenase, EC 1.1.1.6
   Glycerol + Nicotinamide adenine dinucleotide => glycerone + proton + Nicotinamide adenine dinucleotide - reduced  (cytosol)
   Genes: CN37_RS04295

27. Glycerol Kinase, EC 2.7.1.30
   ATP + Glycerol => ADP + Glycerol 3-phosphate + proton  (cytosol)
   Genes: CN37_RS13415

28. glycerol-3-phosphate acyltransferase (C12:0), EC 2.3.1.15
   Dodecanoyl-ACP (n-C12:0ACP) + Glycerol 3-phosphate => 1-acyl-sn-glycerol 3-phosphate(2-) + acyl carrier protein  (cytosol)
   Genes: CN37_RS06765 and CN37_RS03335

29. 1-tetradecanoyl-sn-glycerol 3-phosphate O-acyltransferase (n-C12:0), EC 2.3.1.51
   1-acyl-sn-glycerol 3-phosphate(2-) + Dodecanoyl-ACP (n-C12:0ACP) => acyl carrier protein + 1,2-didodecanoyl-sn-glycerol 3-phosphate  (cytosol)
   Genes: CN37_RS10585

30. CDP-diacylglycerol synthetase (n-C12:0), EC 2.7.7.41
   CTP + proton + 1,2-didodecanoyl-sn-glycerol 3-phosphate => CDP-1,2-didodecanoylglycerol + Diphosphate  (cytosol)
   Genes: CN37_RS04335

31. Phosphatidylglycerol synthase (n-C12:0), EC 2.7.8.5
   CDP-1,2-didodecanoylglycerol + Glycerol 3-phosphate => CMP + proton + Phosphatidylglycerophosphate (didodecanoyl, n-C12:0)  (cytosol)
   Genes: CN37_RS13595

32. phosphatidylglycerol phosphate phosphatase (n-C14:0), EC 3.1.3.27
   Water + Phosphatidylglycerophosphate (didodecanoyl, n-C12:0) => Phosphatidylglycerol (didodecanoyl, n-C12:0) + hydrogenphosphate  (cytosol)
   Genes: CN37_RS11970

33. glycerol-3-phosphate acyltransferase (C14:0), EC 2.3.1.15
   Glycerol 3-phosphate + Myristoyl-ACP (n-C14:0ACP) => 1-tetradecanoyl-sn-glycerol 3-phosphate + acyl carrier protein  (cytosol)
   Genes: CN37_RS06765 and CN37_RS03335

34. 1-tetradecanoyl-sn-glycerol 3-phosphate O-acyltransferase (n-C14:0), EC 2.3.1.51
   1-tetradecanoyl-sn-glycerol 3-phosphate + Myristoyl-ACP (n-C14:0ACP) => acyl carrier protein + 1,2-ditetradecanoyl-sn-glycerol 3-phosphate  (cytosol)
   Genes: CN37_RS10585

35. glycerol-3-phosphate acyltransferase (C14:1), EC 2.3.1.15
   Glycerol 3-phosphate + cis-tetradec-7-enoyl-[acyl-carrier protein] (n-C14:1) => 1-tetradec-7-enoyl-sn-glycerol 3-phosphate + acyl carrier protein  (cytosol)
   Genes: CN37_RS06765 and CN37_RS03335

36. 1-tetradec-7-enoyl-sn-glycerol 3-phosphate O-acyltransferase (n-C14:1), EC 2.3.1.51
   1-tetradec-7-enoyl-sn-glycerol 3-phosphate + cis-tetradec-7-enoyl-[acyl-carrier protein] (n-C14:1) => acyl carrier protein + 1,2-ditetradec-7-enoyl-sn-glycerol 3-phosphate  (cytosol)
   Genes: CN37_RS10585

37. CDP-diacylglycerol synthetase (n-C14:1), EC 2.7.7.41
   CTP + proton + 1,2-ditetradec-7-enoyl-sn-glycerol 3-phosphate => CDP-1,2-ditetradec-7-enoylglycerol + Diphosphate  (cytosol)
   Genes: CN37_RS04335

38. Phosphatidylglycerol synthase (n-C14:1), EC 2.7.8.5
   CDP-1,2-ditetradec-7-enoylglycerol + Glycerol 3-phosphate => CMP + proton + Phosphatidylglycerophosphate (ditetradec-7-enoyl, n-C14:1)  (cytosol)
   Genes: CN37_RS13595

39. phosphatidylglycerol phosphate phosphatase (n-C14:1), EC 3.1.3.27
   Water + Phosphatidylglycerophosphate (ditetradec-7-enoyl, n-C14:1) => Phosphatidylglycerol (ditetradec-7-enoyl, n-C14:1) + hydrogenphosphate  (cytosol)
   Genes: CN37_RS11970

40. glycerol-3-phosphate acyltransferase (C16:0), EC 2.3.1.15
   Glycerol 3-phosphate + Palmitoyl-ACP (n-C16:0ACP) => 1-hexadecanoyl-sn-glycerol 3-phosphate + acyl carrier protein  (cytosol)
   Genes: CN37_RS06765 and CN37_RS03335

41. palmitoyl-1-acylglycerol-3-phosphate O-acyltransferase, EC 2.3.1.51
   1-hexadecanoyl-sn-glycerol 3-phosphate + Palmitoyl-CoA (n-C16:0CoA) => Coenzyme A + 1,2-dihexadecanoyl-sn-glycerol 3-phosphate  (cytosol)
   Genes: CN37_RS10585

42. CDP-diacylglycerol synthetase (n-C16:0), EC 2.7.7.41
   CTP + proton + 1,2-dihexadecanoyl-sn-glycerol 3-phosphate => CDP-1,2-dihexadecanoylglycerol + Diphosphate  (cytosol)
   Genes: CN37_RS04335

43. Phosphatidylglycerol synthase (n-C16:0), EC 2.7.8.5
   CDP-1,2-dihexadecanoylglycerol + Glycerol 3-phosphate => CMP + proton + Phosphatidylglycerophosphate (dihexadecanoyl, n-C16:0)  (cytosol)
   Genes: CN37_RS13595

44. phosphatidylglycerol phosphate phosphatase (n-C16:0), EC 3.1.3.27
   Water + Phosphatidylglycerophosphate (dihexadecanoyl, n-C16:0) => Phosphatidylglycerol (dihexadecanoyl, n-C16:0) + hydrogenphosphate  (cytosol)
   Genes: CN37_RS11970

45. 1-hexadecanoyl-sn-glycerol 3-phosphate O-acyltransferase (n-C16:0), EC 2.3.1.51
   1-hexadecanoyl-sn-glycerol 3-phosphate + Palmitoyl-ACP (n-C16:0ACP) => acyl carrier protein + 1,2-dihexadecanoyl-sn-glycerol 3-phosphate  (cytosol)
   Genes: CN37_RS10585

46. glycerol-3-phosphate acyltransferase (C16:1), EC 2.3.1.15
   Glycerol 3-phosphate + cis-hexadec-9-enoyl-[acyl-carrier protein] (n-C16:1) => 1-hexadec-9-enoyl-sn-glycerol 3-phosphate + acyl carrier protein  (cytosol)
   Genes: CN37_RS06765 and CN37_RS03335

47. 1-hexadec-7-enoyl-sn-glycerol 3-phosphate O-acyltransferase (n-C16:1), EC 2.3.1.51
   1-hexadec-9-enoyl-sn-glycerol 3-phosphate + cis-hexadec-9-enoyl-[acyl-carrier protein] (n-C16:1) => acyl carrier protein + 1,2-dihexadec-9-enoyl-sn-glycerol 3-phosphate  (cytosol)
   Genes: CN37_RS10585

48. CDP-diacylglycerol synthetase (n-C16:1), EC 2.7.7.41
   CTP + proton + 1,2-dihexadec-9-enoyl-sn-glycerol 3-phosphate => CDP-1,2-dihexadec-9-enoylglycerol + Diphosphate  (cytosol)
   Genes: CN37_RS04335

49. Phosphatidylglycerol synthase (n-C16:1), EC 2.7.8.5
   CDP-1,2-dihexadec-9-enoylglycerol + Glycerol 3-phosphate => CMP + proton + Phosphatidylglycerophosphate (dihexadec-9-enoyl, n-C16:1)  (cytosol)
   Genes: CN37_RS13595

50. phosphatidylglycerol phosphate phosphatase (n-C16:1), EC 3.1.3.27
   Water + Phosphatidylglycerophosphate (dihexadec-9-enoyl, n-C16:1) => Phosphatidylglycerol (dihexadec-9-enoyl, n-C16:1) + hydrogenphosphate  (cytosol)
   Genes: CN37_RS11970

51. glycerol-3-phosphate acyltransferase (C18:0), EC 2.3.1.15
   Glycerol 3-phosphate + Octadecanoyl-ACP (n-C18:0ACP) => 1-octadecanoyl-sn-glycerol 3-phosphate + acyl carrier protein  (cytosol)
   Genes: CN37_RS06765 and CN37_RS03335

52. stearoyl-1-acylglycerol-3-phosphate O-acyltransferase, EC 2.3.1.51
   1-octadecanoyl-sn-glycerol 3-phosphate + Stearoyl-CoA (n-C18:0CoA) => Coenzyme A + 1,2-dioctadecanoyl-sn-glycerol 3-phosphate  (cytosol)
   Genes: CN37_RS10585

53. CDP-diacylglycerol synthetase (n-C18:0), EC 2.7.7.41
   CTP + proton + 1,2-dioctadecanoyl-sn-glycerol 3-phosphate => CDP-1,2-dioctadecanoylglycerol + Diphosphate  (cytosol)
   Genes: CN37_RS04335

54. Phosphatidylglycerol synthase (n-C18:0), EC 2.7.8.5
   CDP-1,2-dioctadecanoylglycerol + Glycerol 3-phosphate => CMP + proton + Phosphatidylglycerophosphate (dioctadecanoyl, n-C18:0)  (cytosol)
   Genes: CN37_RS13595

55. phosphatidylglycerol phosphate phosphatase (n-C18:0), EC 3.1.3.27
   Water + Phosphatidylglycerophosphate (dioctadecanoyl, n-C18:0) => Phosphatidylglycerol (dioctadecanoyl, n-C18:0) + hydrogenphosphate  (cytosol)
   Genes: CN37_RS11970

56. Phosphatidylserine syntase (n-C18:0), EC 2.7.8.8
   CDP-1,2-dioctadecanoylglycerol + L-serine => CMP + proton + phosphatidylserine (dioctadecanoyl, n-C18:0)  (cytosol)

57. Phosphatidylserine decarboxylase (n-C18:0), EC 4.1.1.65
   proton + phosphatidylserine (dioctadecanoyl, n-C18:0) => Carbon dioxide + phosphatidylethanolamine (dioctadecanoyl, n-C18:0)  (cytosol)

58. Phosphatidate phosphatase (n-C18:0), EC 3.1.3.4
   Water + 1,2-dioctadecanoyl-sn-glycerol 3-phosphate => 1,2-Diacyl-sn-glycerol (dioctadecanoyl, n-C18:0) + hydrogenphosphate  (cytosol)

59. diacylglycerol kinase (n-C18:0), EC 2.7.1.107
   1,2-Diacyl-sn-glycerol (dioctadecanoyl, n-C18:0) + ATP => ADP + proton + 1,2-dioctadecanoyl-sn-glycerol 3-phosphate  (cytosol)
   Genes: CN37_RS07345

60. 1-octadecanoyl-sn-glycerol 3-phosphate O-acyltransferase (n-C18:0), EC 2.3.1.51
   1-octadecanoyl-sn-glycerol 3-phosphate + Octadecanoyl-ACP (n-C18:0ACP) => acyl carrier protein + 1,2-dioctadecanoyl-sn-glycerol 3-phosphate  (cytosol)
   Genes: CN37_RS10585

61. glycerol-3-phosphate acyltransferase (C18:1), EC 2.3.1.15
   Glycerol 3-phosphate + cis-octadec-11-enoyl-[acyl-carrier protein] (n-C18:1) => 1-octadec-11-enoyl-sn-glycerol 3-phosphate + acyl carrier protein  (cytosol)
   Genes: CN37_RS03335 and CN37_RS06765

62. 1-octadec-7-enoyl-sn-glycerol 3-phosphate O-acyltransferase (n-C18:1), EC 2.3.1.51
   1-octadec-11-enoyl-sn-glycerol 3-phosphate + cis-octadec-11-enoyl-[acyl-carrier protein] (n-C18:1) => acyl carrier protein + 1,2-dioctadec-11-enoyl-sn-glycerol 3-phosphate  (cytosol)
   Genes: CN37_RS10585

63. CDP-diacylglycerol synthetase (n-C18:1), EC 2.7.7.41
   CTP + proton + 1,2-dioctadec-11-enoyl-sn-glycerol 3-phosphate => CDP-1,2-dioctadec-11-enoylglycerol + Diphosphate  (cytosol)
   Genes: CN37_RS04335

64. Phosphatidylglycerol synthase (n-C18:1), EC 2.7.8.5
   CDP-1,2-dioctadec-11-enoylglycerol + Glycerol 3-phosphate => CMP + proton + Phosphatidylglycerophosphate (dioctadec-11-enoyl, n-C18:1)  (cytosol)
   Genes: CN37_RS13595

65. phosphatidylglycerol phosphate phosphatase (n-C18:1), EC 3.1.3.27
   Water + Phosphatidylglycerophosphate (dioctadec-11-enoyl, n-C18:1) => Phosphatidylglycerol (dioctadec-11-enoyl, n-C18:1) + hydrogenphosphate  (cytosol)
   Genes: CN37_RS11970

66. anteisopentadecanoyl-glycerol-3-phosphate O-acyltransferase, EC 2.3.1.15
   fa4coa,Anteiso-C15:0 CoA Anteisopentadecanoyl-CoA + Glycerol 3-phosphate + proton => 1-anteisopentadecanoyl-sn-glycerol 3-phosphate (12-methyl-tetradecanoyl, anteiso-C15) + Coenzyme A  (cytosol)
   Genes: CN37_RS03335 and CN37_RS06765

67. anteisopentadecanoyl-1-acylglycerol-3-phosphate O-acyltransferase, EC 2.3.1.51
   1-anteisopentadecanoyl-sn-glycerol 3-phosphate (12-methyl-tetradecanoyl, anteiso-C15) + fa4coa,Anteiso-C15:0 CoA Anteisopentadecanoyl-CoA => Coenzyme A + proton + 1,2-dianteisopentadecanoyl-sn-glycerol 3-phosphate (12-methyl-tetradecanoyl, anteiso-C15)  (cytosol)
   Genes: CN37_RS10585

68. anteisopentadecanoyl-phosphatidate cytidylyltransferase, EC 2.7.7.41
   CTP + proton + 1,2-dianteisopentadecanoyl-sn-glycerol 3-phosphate (12-methyl-tetradecanoyl, anteiso-C15) => CDP-1,2-dianteisopentadecanoylglycerol (12-methyl-tetradecanoyl, anteiso-C15) + Diphosphate  (cytosol)
   Genes: CN37_RS04335

69. anteisopentadecanoyl-CDPdiacylglycerolsn-glycerol-3-phosphate 3-phosphatidyltransferase, EC 2.7.8.5
   CDP-1,2-dianteisopentadecanoylglycerol (12-methyl-tetradecanoyl, anteiso-C15) + Glycerol 3-phosphate => CMP + proton + Phosphatidylglycerophosphate (12-methyl-tetradecanoyl, anteiso-C15)  (cytosol)
   Genes: CN37_RS13595

70. anteisopentadecanoyl-Phosphatidylglycerophosphate phosphohydrolase, EC 3.1.3.27
   Water + Phosphatidylglycerophosphate (12-methyl-tetradecanoyl, anteiso-C15) => Phosphatidylglycerol (12-methyl-tetradecanoyl, anteiso-C15) + hydrogenphosphate  (cytosol)
   Genes: CN37_RS11970

71. anteisoheptadecanoyl-glycerol-3-phosphate O-acyltransferase, EC 2.3.1.15
   fa12coa,Anteiso-C17:0 CoA Anteisoheptadecanoyl-CoA + Glycerol 3-phosphate => 1-anteisoheptadecanoyl-sn-glycerol 3-phosphate (14-methyl-hexadecanoyl, anteiso-C17) + Coenzyme A  (cytosol)
   Genes: CN37_RS03335 and CN37_RS06765

72. anteisoheptadecanoyl-1-acylglycerol-3-phosphate O-acyltransferase, EC 2.3.1.51
   1-anteisoheptadecanoyl-sn-glycerol 3-phosphate (14-methyl-hexadecanoyl, anteiso-C17) + fa12coa,Anteiso-C17:0 CoA Anteisoheptadecanoyl-CoA => Coenzyme A + 1,2-dianteisoheptadecanoyl-sn-glycerol 3-phosphate (14-methyl-hexadecanoyl, anteiso-C17)  (cytosol)
   Genes: CN37_RS10585

73. anteisoheptadecanoyl-phosphatidate cytidylyltransferase, EC 2.7.7.41
   CTP + proton + 1,2-dianteisoheptadecanoyl-sn-glycerol 3-phosphate (14-methyl-hexadecanoyl, anteiso-C17) => CDP-1,2-dianteisoheptadecanoylglycerol (14-methyl-hexadecanoyl, anteiso-C17) + Diphosphate  (cytosol)
   Genes: CN37_RS04335

74. anteisoheptadecanoyl-CDPdiacylglycerolsn-glycerol-3-phosphate 3-phosphatidyltransferase, EC 2.7.8.5
   CDP-1,2-dianteisoheptadecanoylglycerol (14-methyl-hexadecanoyl, anteiso-C17) + Glycerol 3-phosphate => CMP + proton + Phosphatidylglycerophosphate (14-methyl-hexadecanoyl, anteiso-C17)  (cytosol)
   Genes: CN37_RS13595

75. anteisoheptadecanoyl-Phosphatidylglycerophosphate phosphohydrolase, EC 3.1.3.27
   Water + Phosphatidylglycerophosphate (14-methyl-hexadecanoyl, anteiso-C17) => Phosphatidylglycerol (14-methyl-hexadecanoyl, anteiso-C17) + hydrogenphosphate  (cytosol)
   Genes: CN37_RS11970

76. anteisoheptadecanoyl-CDPdiacylglycerol-serine O-phosphatidyltransferase, EC 2.7.8.8
   CDP-1,2-dianteisoheptadecanoylglycerol (14-methyl-hexadecanoyl, anteiso-C17) + L-serine => CMP + proton + Phosphatidylserine (14-methyl-hexadecanoyl, anteiso-C17)  (cytosol)

77. anteisoheptadecanoyl-phosphatidylserine decarboxylase, EC 4.1.1.65
   proton + Phosphatidylserine (14-methyl-hexadecanoyl, anteiso-C17) => Carbon dioxide + Phosphatidylethanolamine (14-methyl-hexadecanoyl, anteiso-C17)  (cytosol)

78. anteisoheptadecanoyl-phosphatidic acid phosphatase, EC 3.1.3.4
   Water + 1,2-dianteisoheptadecanoyl-sn-glycerol 3-phosphate (14-methyl-hexadecanoyl, anteiso-C17) => 1,2-Dianteisoheptadecanoyl-sn-glycerol + hydrogenphosphate  (cytosol)

79. anteisoheptadecanoyl-UDP-glucosyltransferase (monoglucosyl)
   1,2-Dianteisoheptadecanoyl-sn-glycerol + UDPglucose <=> proton + Monoglucosyl-1,2 dianteisoheptadecanoylglycerol + UDP  (cytosol)

80. anteisoheptadecanoyl-UDP-glucosyltransferase (diglucosyl)
   Monoglucosyl-1,2 dianteisoheptadecanoylglycerol + UDPglucose <=> Diglucosyl-1,2 dianteisoheptadecanoylglycerol + proton + UDP  (cytosol)

81. anteisoheptadecanoyl-Diacylglycerol kinase, EC 2.7.1.107
   1,2-Dianteisoheptadecanoyl-sn-glycerol + ATP => ADP + proton + 1,2-dianteisoheptadecanoyl-sn-glycerol 3-phosphate (14-methyl-hexadecanoyl, anteiso-C17)  (cytosol)
   Genes: CN37_RS07345

82. isotetradecanoyl-glycerol-3-phosphate O-acyltransferase, EC 2.3.1.15
   Glycerol 3-phosphate + proton + fa1coa,Iso-C14:0 CoA Isotetradecanoyl-CoA => 1-isotetradecanoyl-sn-glycerol 3-phosphate (12-methyl-tridecanoyl, iso-C14) + Coenzyme A  (cytosol)
   Genes: CN37_RS03335 and CN37_RS06765

83. isotetradecanoyl-1-acylglycerol-3-phosphate O-acyltransferase, EC 2.3.1.51
   1-isotetradecanoyl-sn-glycerol 3-phosphate (12-methyl-tridecanoyl, iso-C14) + fa1coa,Iso-C14:0 CoA Isotetradecanoyl-CoA => Coenzyme A + proton + 1,2-diisotetradecanoyl-sn-glycerol 3-phosphate (12-methyl-tridecanoyl, iso-C14)  (cytosol)
   Genes: CN37_RS10585

84. isotetradecanoyl-phosphatidate cytidylyltransferase, EC 2.7.7.41
   CTP + proton + 1,2-diisotetradecanoyl-sn-glycerol 3-phosphate (12-methyl-tridecanoyl, iso-C14) => CDP-1,2-diisotetradecanoylglycerol (12-methyl-tridecanoyl, iso-C14) + Diphosphate  (cytosol)
   Genes: CN37_RS04335

85. isotetradecanoyl-CDPdiacylglycerolsn-glycerol-3-phosphate 3-phosphatidyltransferase, EC 2.7.8.5
   CDP-1,2-diisotetradecanoylglycerol (12-methyl-tridecanoyl, iso-C14) + Glycerol 3-phosphate => CMP + proton + Phosphatidylglycerophosphate (12-methyltridecanoyl, iso-C14)  (cytosol)
   Genes: CN37_RS13595

86. isotetradecanoyl-Phosphatidylglycerophosphate phosphohydrolase, EC 3.1.3.27
   Water + Phosphatidylglycerophosphate (12-methyltridecanoyl, iso-C14) => Phosphatidylglycerol (12-methyltridecanoyl, iso-C14) + hydrogenphosphate  (cytosol)
   Genes: CN37_RS11970

87. isopentadecanoyl-glycerol-3-phosphate O-acyltransferase, EC 2.3.1.15
   Glycerol 3-phosphate + proton + fa3coa,Iso-C15:0 CoA Isopentadecanoyl-CoA => 1-isopentadecanoyl-sn-glycerol 3-phosphate (13-methyl-tetradecanoyl, iso-C15) + Coenzyme A  (cytosol)
   Genes: CN37_RS03335 and CN37_RS06765

88. isopentadecanoyl-1-acylglycerol-3-phosphate O-acyltransferase, EC 2.3.1.51
   1-isopentadecanoyl-sn-glycerol 3-phosphate (13-methyl-tetradecanoyl, iso-C15) + fa3coa,Iso-C15:0 CoA Isopentadecanoyl-CoA => Coenzyme A + proton + 1,2-diisopentadecanoyl-sn-glycerol 3-phosphate (13-methyl-tetradecanoyl, iso-C15)  (cytosol)
   Genes: CN37_RS10585

89. isopentadecanoyl-phosphatidate cytidylyltransferase, EC 2.7.7.41
   CTP + proton + 1,2-diisopentadecanoyl-sn-glycerol 3-phosphate (13-methyl-tetradecanoyl, iso-C15) => CDP-1,2-diisopentadecanoylglycerol (13-methyl-tetradecanoyl, iso-C15) + Diphosphate  (cytosol)
   Genes: CN37_RS04335

90. isopentadecanoyl-CDPdiacylglycerolsn-glycerol-3-phosphate 3-phosphatidyltransferase, EC 2.7.8.5
   CDP-1,2-diisopentadecanoylglycerol (13-methyl-tetradecanoyl, iso-C15) + Glycerol 3-phosphate => CMP + proton + Phosphatidylglycerophosphate (13-methyltetradecanoyl, iso-C15)  (cytosol)
   Genes: CN37_RS13595

91. isopentadecanoyl-Phosphatidylglycerophosphate phosphohydrolase, EC 3.1.3.27
   Water + Phosphatidylglycerophosphate (13-methyltetradecanoyl, iso-C15) => Phosphatidylglycerol (13-methyltetradecanoyl, iso-C15) + hydrogenphosphate  (cytosol)
   Genes: CN37_RS11970

92. isohexadecanoyl-glycerol-3-phosphate O-acyltransferase, EC 2.3.1.15
   Glycerol 3-phosphate + proton + fa6coa,Iso-C16:0 CoA Isohexadecanoyl-CoA => 1-isohexadecanoyl-sn-glycerol 3-phosphate (14-methyl-pentadecanoyl, iso-C16) + Coenzyme A  (cytosol)
   Genes: CN37_RS06765 and CN37_RS03335

93. isohexadecanoyl-1-acylglycerol-3-phosphate O-acyltransferase, EC 2.3.1.51
   1-isohexadecanoyl-sn-glycerol 3-phosphate (14-methyl-pentadecanoyl, iso-C16) + fa6coa,Iso-C16:0 CoA Isohexadecanoyl-CoA => Coenzyme A + proton + 1,2-diisohexadecanoyl-sn-glycerol 3-phosphate (14-methyl-pentadecanoyl, iso-C16)  (cytosol)
   Genes: CN37_RS10585

94. isohexadecanoyl-phosphatidate cytidylyltransferase, EC 2.7.7.41
   CTP + proton + 1,2-diisohexadecanoyl-sn-glycerol 3-phosphate (14-methyl-pentadecanoyl, iso-C16) => CDP-1,2-diisohexadecanoylglycerol (14-methyl-pentadecanoyl, iso-C16) + Diphosphate  (cytosol)
   Genes: CN37_RS04335

95. isohexadecanoyl-CDPdiacylglycerolsn-glycerol-3-phosphate 3-phosphatidyltransferase, EC 2.7.8.5
   CDP-1,2-diisohexadecanoylglycerol (14-methyl-pentadecanoyl, iso-C16) + Glycerol 3-phosphate => CMP + proton + Phosphatidylglycerophosphate (14-methylpentadecanoyl, iso-C16)  (cytosol)
   Genes: CN37_RS13595

96. isohexadecanoyl-Phosphatidylglycerophosphate phosphohydrolase, EC 3.1.3.27
   Water + Phosphatidylglycerophosphate (14-methylpentadecanoyl, iso-C16) => Phosphatidylglycerol (14-methylpentadecanoyl, iso-C16) + hydrogenphosphate  (cytosol)
   Genes: CN37_RS11970

97. isoheptadecanoyl-glycerol-3-phosphate O-acyltransferase, EC 2.3.1.15
   Glycerol 3-phosphate + fa11coa, Iso-C17:0 CoA Isoheptadecanoyl-CoA => 1-isoheptadecanoyl-sn-glycerol 3-phosphate (15-methyl-hexadecanoyl, iso-C17) + Coenzyme A  (cytosol)
   Genes: CN37_RS06765 and CN37_RS03335

98. isoheptadecanoyl-1-acylglycerol-3-phosphate O-acyltransferase, EC 2.3.1.51
   1-isoheptadecanoyl-sn-glycerol 3-phosphate (15-methyl-hexadecanoyl, iso-C17) + fa11coa, Iso-C17:0 CoA Isoheptadecanoyl-CoA => Coenzyme A + 1,2-diisoheptadecanoyl-sn-glycerol 3-phosphate (15-methyl-hexadecanoyl, iso-C17)  (cytosol)
   Genes: CN37_RS10585

99. isoheptadecanoyl-phosphatidate cytidylyltransferase, EC 2.7.7.41
   CTP + proton + 1,2-diisoheptadecanoyl-sn-glycerol 3-phosphate (15-methyl-hexadecanoyl, iso-C17) => CDP-1,2-diisoheptadecanoylglycerol (15-methyl-hexadecanoyl, iso-C17) + Diphosphate  (cytosol)
   Genes: CN37_RS04335

100. isoheptadecanoyl-CDPdiacylglycerolsn-glycerol-3-phosphate 3-phosphatidyltransferase, EC 2.7.8.5
   CDP-1,2-diisoheptadecanoylglycerol (15-methyl-hexadecanoyl, iso-C17) + Glycerol 3-phosphate => CMP + proton + Phosphatidylglycerophosphate (15-methyl-hexadecanoyl, iso-C17)  (cytosol)
   Genes: CN37_RS13595

101. isoheptadecanoyl-Phosphatidylglycerophosphate phosphohydrolase, EC 3.1.3.27
   Water + Phosphatidylglycerophosphate (15-methyl-hexadecanoyl, iso-C17) => Phosphatidylglycerol (15-methyl-hexadecanoyl, iso-C17) + hydrogenphosphate  (cytosol)
   Genes: CN37_RS11970

102. isoheptadecanoyl-CDPdiacylglycerol-serine O-phosphatidyltransferase, EC 2.7.8.8
   CDP-1,2-diisoheptadecanoylglycerol (15-methyl-hexadecanoyl, iso-C17) + L-serine => CMP + proton + Phosphatidylserine (15-methyl-hexadecanoyl, iso-C17)  (cytosol)

103. isoheptadecanoyl-phosphatidylserine decarboxylase, EC 4.1.1.65
   proton + Phosphatidylserine (15-methyl-hexadecanoyl, iso-C17) => Carbon dioxide + Phosphatidylethanolamine (15-methyl-hexadecanoyl, iso-C17)  (cytosol)

104. isoheptadecanoyl-phosphatidic acid phosphatase, EC 3.1.3.4
   Water + 1,2-diisoheptadecanoyl-sn-glycerol 3-phosphate (15-methyl-hexadecanoyl, iso-C17) => 1,2-Diisoheptadecanoyl-sn-glycerol + hydrogenphosphate  (cytosol)

105. isoheptadecanoyl-Diacylglycerol kinase, EC 2.7.1.107
   1,2-Diisoheptadecanoyl-sn-glycerol + ATP => ADP + proton + 1,2-diisoheptadecanoyl-sn-glycerol 3-phosphate (15-methyl-hexadecanoyl, iso-C17)  (cytosol)
   Genes: CN37_RS07345

106. glycerol-3-phosphate cytidylyltransferase, EC 2.7.7.39
   CTP + Glycerol 3-phosphate + proton => CDPglycerol + Diphosphate  (cytosol)

107. Glycerol-3-Phosphate Dehydrogenase (NAD), EC 1.1.1.94
   Glycerol 3-phosphate + Nicotinamide adenine dinucleotide <=> Dihydroxyacetone phosphate + proton + Nicotinamide adenine dinucleotide - reduced  (cytosol)
   Genes: CN37_RS12975

108. glycerol-3-phosphate dehydrogenase (NADP), EC 1.1.1.94
   Glycerol 3-phosphate + Nicotinamide adenine dinucleotide phosphate => Dihydroxyacetone phosphate + proton + Nicotinamide adenine dinucleotide phosphate - reduced  (cytosol)
   Genes: CN37_RS12975

109. glycerol 3 phosphate oxidase, EC 1.1.3.21
   Glycerol 3-phosphate + O2 => Dihydroxyacetone phosphate + Hydrogen peroxide  (cytosol)
   Genes: CN37_RS13410

110. apolipoprotein N acyl transferase, EC 2.3.1.-
   Acetyl-CoA + Water + 2,3,4,5-Tetrahydrodipicolinate <=> N Acetyl L 2 amino 6 oxopimelate + Coenzyme A  (cytosol)
   Genes: 760842.3.20.peg

111. diacylglycerol kinase (n-C12:0), EC 2.7.1.107
   1,2-Diacyl-sn-glycerol (didodecanoyl, n-C12:0) + ATP => ADP + proton + 1,2-didodecanoyl-sn-glycerol 3-phosphate  (cytosol)
   Genes: CN37_RS07345

112. diacylglycerol kinase (n-C14:0), EC 2.7.1.107
   1,2-Diacyl-sn-glycerol (ditetradecanoyl, n-C14:0) + ATP => ADP + proton + 1,2-ditetradecanoyl-sn-glycerol 3-phosphate  (cytosol)
   Genes: CN37_RS07345

113. diacylglycerol kinase (n-C14:1), EC 2.7.1.107
   1,2-Diacyl-sn-glycerol (ditetradec-7-enoyl, n-C14:1) + ATP => ADP + proton + 1,2-ditetradec-7-enoyl-sn-glycerol 3-phosphate  (cytosol)
   Genes: CN37_RS07345

114. diacylglycerol kinase (n-C16:0), EC 2.7.1.107
   1,2-Diacyl-sn-glycerol (dihexadecanoyl, n-C16:0) + ATP => ADP + proton + 1,2-dihexadecanoyl-sn-glycerol 3-phosphate  (cytosol)
   Genes: CN37_RS07345

115. diacylglycerol kinase (n-C16:1), EC 2.7.1.107
   1,2-Diacyl-sn-glycerol (dihexadec-9-enoyl, n-C16:1) + ATP => ADP + proton + 1,2-dihexadec-9-enoyl-sn-glycerol 3-phosphate  (cytosol)
   Genes: CN37_RS07345

116. diacylglycerol kinase (n-C18:1), EC 2.7.1.107
   1,2-Diacyl-sn-glycerol (dioctadec-11-enoyl, n-C18:1) + ATP => ADP + proton + 1,2-dioctadec-11-enoyl-sn-glycerol 3-phosphate  (cytosol)
   Genes: CN37_RS07345

117. Glycerophosphodiester Phosphodiesterase (Glycerophosphocholine), EC 3.1.4.2, 3.1.4.46
   sn-Glycero-3-phosphocholine + Water => Choline + Glycerol 3-phosphate + proton  (cytosol)
   Genes: CN37_RS07470 or CN37_RS12010

118. Glycerophosphodiester phosphodiesterase (Glycerophosphoethanolamine), EC 3.1.4.46
   sn-Glycero-3-phosphoethanolamine + Water => Ethanolamine + Glycerol 3-phosphate + proton  (cytosol)
   Genes: CN37_RS07470 or CN37_RS12010

119. Glycerophosphodiester phosphodiesterase (Glycerophosphoglycerol), EC 3.1.4.46
   Glycerophosphoglycerol + Water => Glycerol 3-phosphate + Glycerol + proton  (cytosol)
   Genes: CN37_RS12010 or CN37_RS07470

120. anteisopentadecanoyl-Diacylglycerol kinase, EC 2.7.1.107
   1,2-Dianteisopentadecanoyl-sn-glycerol + ATP => ADP + proton + 1,2-dianteisopentadecanoyl-sn-glycerol 3-phosphate (12-methyl-tetradecanoyl, anteiso-C15)  (cytosol)
   Genes: CN37_RS07345

121. isohexadecanoyl-Diacylglycerol kinase, EC 2.7.1.107
   1,2-Diisohexadecanoyl-sn-glycerol + ATP => ADP + proton + 1,2-diisohexadecanoyl-sn-glycerol 3-phosphate (14-methyl-pentadecanoyl, iso-C16)  (cytosol)
   Genes: CN37_RS07345

122. isopentadecanoyl-Diacylglycerol kinase, EC 2.7.1.107
   1,2-Diisopentadecanoyl-sn-glycerol + ATP => ADP + proton + 1,2-diisopentadecanoyl-sn-glycerol 3-phosphate (13-methyl-tetradecanoyl, iso-C15)  (cytosol)
   Genes: CN37_RS07345

123. isotetradecanoyl-Diacylglycerol kinase, EC 2.7.1.107
   1,2-Diisotetradecanoyl-sn-glycerol + ATP => ADP + proton + 1,2-diisotetradecanoyl-sn-glycerol 3-phosphate (12-methyl-tridecanoyl, iso-C14)  (cytosol)
   Genes: CN37_RS07345